Glycolysis in an organism or community that the file does not name
Subsystem of SRR9220794.asm1 (Gibbons-Lab/2021_microbiome_course_data), a genome-scale metabolic model of an organism or community that the file does not name. It holds 4 reactions and 3 genes.
The model file names no subsystems; reactions are grouped by the subsystem or pathway that their identifiers have in BiGG, VMH, KEGG or MetaCyc, so a group may be only a fragment of its pathway.

reaction | equation | compartment | EC | gene rule | PMID
Dehydrogluconokinase | 2-Dehydro-D-gluconate + ATP + 2 H+ → 6-Phospho-2-dehydro-D-gluconate + ADP | cytosol | 2.7.1.13 | k141_63_6 | -
Phosphogluconate 2 dehydrogenase | 6-Phospho-2-dehydro-D-gluconate + NADPH ⇌ 6-Phospho-D-gluconate + 2 H+ + NADP+ | cytosol | 1.1.1.43 | k141_191_22 | -
Gluconate 2 dehydrogenase  periplasm | D-Gluconate [periplasm] + Ubiquinone-8 [cytosol] ⇌ 2-Dehydro-D-gluconate [periplasm] + Ubiquinol-8 [cytosol] | several | - | - | -
PDH2 | CoA + FMN C17H19N4O9P + H+ + Pyruvate → Acetyl-CoA + CO2 + Reduced FMN | cytosol | - | k141_243_7 | -

Genes: k141_63_6, k141_243_7, k141_191_22